Unassigned in Pseudomonas putida KT2440
Subsystem of AGORA2 Pseudomonas putida KT2440, a genome-scale metabolic model of Pseudomonas putida KT2440, version 2.01. It holds 5 reactions and 6 genes.
Reactions are grouped by the subsystem they have in other AGORA2 strains.

1. Propanoate:CoA ligase (AMP-forming) irreversible
   ATP + H+ + Propionate -> Propinol adenylate + Diphosphate  (cytoplasm)
   Genes: PP_4702 or PP_4487

2. Propinol Adenylate:Coa Ligase (AMP-Forming) Ec:6.2.1.17 Ec:6.2.1.1
   Propinol adenylate + CoA <-> AMP + H+ + Propanoyl-CoA  (cytoplasm)
   Genes: PP_4487 or PP_4702

3. ATP:(R)-Glycerate 3-Phosphotransferase Ec:2.7.1.31
   ATP + D-glycerate -> 3-Phospho-D-glycerate + ADP + H+  (cytoplasm)
   Genes: PP_4300 or PP_3178

4. Isocitrate:NADP+ Oxidoreductase (Decarboxylating) Ec:1.1.1.42
   Isocitrate + NADP+ <-> oxalatosuccinate(3-) + H+ + NADPH  (cytoplasm)
   Genes: PP_4012 or PP_4011

5. Oxalosuccinate:NADP+ Oxidoreductase (Decarboxylating) Ec:1.1.1.42
   oxalatosuccinate(3-) + H+ -> 2-Oxoglutarate + CO2  (cytoplasm)
   Genes: PP_4012 or PP_4011